Cardiolipin Biosynthesis CL(18:0/18:0/20:0/22:0) (SMP0081285, PW082301)

Organism: Arabidopsis thaliana
Category: Metabolite Pathway / Metabolic

Description
Cardiolipin (CL) is an important component of the inner mitochondrial membrane, and it is essential for the optimal function of numerous enzymes that are involved in mitochondrial energy metabolism (Wikipedia). Cardiolipin biosynthesis occurs mainly in the mitochondria. All membrane-localized enzymes are coloured dark green in the image. First, dihydroxyacetone phosphate (or glycerone phosphate) from glycolysis is used by the chloroplastic enzyme glycerol-3-phosphate dehydrogenase [NAD(+)] to synthesize sn-glycerol 3-phosphate. Second, the mitochondrial enzyme glycerol-3-phosphate acyltransferase esterifies an acyl-group to the sn-1 position of sn-glycerol 3-phosphate to form 1-acyl-sn-glycerol 3-phosphate (lysophosphatidic acid or LPA). Third, the enzyme 1-acyl-sn-glycerol-3-phosphate acyltransferase converts LPA into phosphatidic acid (PA or 1,2-diacyl-sn-glycerol 3-phosphate) by esterifying an acyl-group to the sn-2 position of the glycerol backbone. PA is then transferred to the inner mitochondrial membrane to continue cardiolipin synthesis. Fourth, magnesium-dependent phosphatidate cytidylyltransferase catalyzes the conversion of PA into CDP-diacylglycerol. Fifth, CDP-diacylglycerol--glycerol-3-phosphate 3-phosphatidyltransferase synthesizes phosphatidylglycerophosphate (PGP). Sixth, phosphatidylglycerophosphatase and protein-tyrosine phosphatase dephosphorylates PGP to form phosphatidylglycerol (PG). Last, cardiolipin synthase catalyzes the synthesis of cardiolipin by transferring a phosphatidyl group from a second CDP-diacylglycerol to PG. It requires a divalent metal cation cofactor.

Steps
1. NADH + Dihydroxyacetone phosphate + Hydrogen Ion => NAD + Glycerol 3-phosphate; catalyst: Glycerol-3-phosphate dehydrogenase [NAD(+)], chloroplastic (DHAPRD)
2. Stearoyl-CoA + Glycerol 3-phosphate => Coenzyme A + LPA(18:0/0:0); catalyst: glycerol-3-phosphate acyltransferase 1 (GPAT1)
3. Stearoyl-CoA + LPA(18:0/0:0) => Coenzyme A + PA(18:0/18:0); catalyst: 1-acyl-sn-glycerol-3-phosphate acyltransferase 3 (LPAT3)
4. Transport: PA(18:0/18:0) [Mitochondrial Outer Membrane] => PA(18:0/18:0) [Mitochondrial Inner Membrane]
5. Cytidine triphosphate + PA(18:0/18:0) => Pyrophosphate + CDP-DG(18:0/18:0); catalyst: Phosphatidate cytidylyltransferase 1 (CDS1); EC 2.7.7.41
6. CDP-DG(18:0/18:0) + Glycerol 3-phosphate => Cytidine monophosphate + PGP(18:0/18:0); catalyst: CDP-diacylglycerol--glycerol-3-phosphate 3-phosphatidyltransferase 1, chloroplastic (PGP1); EC 2.7.8.5
7. Water + PGP(18:0/18:0) => PG(18:0/18:0) + Phosphate; catalyst: Putative dual specificity protein phosphatase DSP8 (AT2G35680)
8. PG(18:0/18:0) + CDP-DG(20:0/22:0) => Cytidine monophosphate + CL(18:0/18:0/20:0/22:0); catalyst: Cardiolipin synthase (CMP-forming), mitochondrial (CLS)

Linked pathways
Glycolysis via Dihydroxyacetone phosphate

Proteins
Cardiolipin synthase (CMP-forming), mitochondrial (CLS, Q93YW7); Phosphatidate cytidylyltransferase 1 (CDS1, O04928); 1-acyl-sn-glycerol-3-phosphate acyltransferase 3 (LPAT3, Q9SYC8); Putative dual specificity protein phosphatase DSP8 (AT2G35680, Q9ZQP1); glycerol-3-phosphate acyltransferase 1 (GPAT1, Q9SHJ5); CDP-diacylglycerol--glycerol-3-phosphate 3-phosphatidyltransferase 1, chloroplastic (PGP1, O80952); Glycerol-3-phosphate dehydrogenase [NAD(+)] 1, chloroplastic (DHAPRD, Q9SCX9)

Metabolites
CDP-DG(18:0/18:0); CDP-DG(20:0/22:0); CL(18:0/18:0/20:0/22:0); Coenzyme A; Cytidine monophosphate; Cytidine triphosphate; Dihydroxyacetone phosphate; Glycerol 3-phosphate; Hydrogen Ion; LPA(18:0/0:0); NAD; NADH; PA(18:0/18:0); PG(18:0/18:0); PGP(18:0/18:0); Phosphate; Pyrophosphate; Stearoyl-CoA; Water

References
PMID 22409430, PMID 22303259, PMID 9628582, PMID 27862469, PMID 14593172, PMID 12897259, PMID 11130712, PMID 14993207, PMID 9085581, PMID 12068104, PMID 10617197